One subsystem of AGORA2 Escherichia coli EC1849, a genome-scale metabolic model of Escherichia coli EC1849, version 2.01: 21 reactions and 16 genes.

1. adenosylcobinamide amidohydrolase, EC 3.5.1.90
   adenosyl-cobyric acid + 1-Aminopropan-2-ol <=> Adenosyl cobinamide + Water  (cytosol)
   Genes: WP_001322278.1

2. Adenosyl cobinamide kinase, EC 2.7.1.156
   Adenosyl cobinamide + ATP => Adenosyl cobinamide phosphate + ADP + proton  (cytosol)
   Genes: BD85_RS0126715 or (WP_000951872.1 or BD85_RS24605)

3. Adenosyl cobinamide phosphate guanyltransferase, EC 2.7.1.156
   Adenosyl cobinamide phosphate + GTP + proton => Adenosine-GDP-cobinamide + Diphosphate  (cytosol)
   Genes: 1005544.3.2508_35.peg

4. Adenosylcobalamin 5-phosphate synthase, EC 3.1.3.73
   Adenosine-GDP-cobinamide + N1-(alpha-D-ribosyl)-5,6-dimethylbenzimidazole => Adenosylcobalamin + GMP + proton  (cytosol)
   Genes: 1005544.3.2507_37.peg

5. cob(I)alamin adenosyltransferase, EC 2.5.1.17
   ATP + Cob(I)alamin + proton <=> Adenosylcobalamin + triphosphate(5-)  (cytosol)

6. Cobinamide adenyltransferase, EC 2.5.1.17
   ATP + Cobinamide + proton <=> Adenosyl cobinamide + triphosphate(5-)  (cytosol)
   Genes: BD85_RS21355 or BD85_RS16820

7. Adenosyl cobinamide kinase (GTP), EC 2.7.1.156
   Adenosyl cobinamide + GTP => Adenosyl cobinamide phosphate + GDP + proton  (cytosol)
   Genes: BD85_RS0126715 or (WP_000951872.1 or BD85_RS24605)

8. adenosylcobinamide-phosphate synthase, EC 6.3.1.10
   adenosyl-cobyric acid + 1-Aminopropan-2-ol + ATP => Adenosyl cobinamide + ADP + proton + hydrogenphosphate  (cytosol)
   Genes: 1005544.3.1426.peg

9. adenosylcobinamide-phosphate synthase, EC 6.3.1.10
   adenosyl-cobyric acid + D-1-Aminopropan-2-ol O-phosphate + ATP => Adenosyl cobinamide phosphate + ADP + proton + hydrogenphosphate  (cytosol)
   Genes: 1005544.3.1426.peg

10. precorrin-4 C11-methyltransferase, EC 2.1.1.133
   S-Adenosyl-L-methionine + cobalt-precorrin 4 => S-Adenosyl-L-homocysteine + cobalt-precorrin 5 + proton  (cytosol)

11. S adenosyl L methionine precorrin 1 C methyltransferase
   S-Adenosyl-L-methionine + Precorrin 1 <=> S-Adenosyl-L-homocysteine + dihydrosirohydrochlorin  (cytosol)
   Genes: BD85_RS05910

12. S adenosyl L methionine uroporphyrinogen III C methyltransferase
   S-Adenosyl-L-methionine + Uroporphyrinogen III <=> S-Adenosyl-L-homocysteine + proton + Precorrin 1  (cytosol)
   Genes: BD85_RS05910

13. sirohydrochlorin dehydrogenase (NAD), EC 1.3.1.76, 2.1.1.107
   dihydrosirohydrochlorin + Nicotinamide adenine dinucleotide => proton + Nicotinamide adenine dinucleotide - reduced + sirohydrochlorin  (cytosol)
   Genes: 1005544.3.4101_1_2.peg or 1005544.3.4101_1_2.peg

14. sirohydrochlorin ferrochelatase, EC 2.1.1.107, 1.3.1.76, 4.99.1.4
   Fe2+ + sirohydrochlorin => 3 proton + Siroheme  (cytosol)
   Genes: BD85_RS05910

15. precorrin-5 C1-methyltransferase, EC 2.1.1.-
   S-Adenosyl-L-methionine + cobalt-precorrin 5 + Water => Acetaldehyde + S-Adenosyl-L-homocysteine + cobalt-precorrin 6 + proton  (cytosol)

16. Oxygen Independent coproporphyrinogen-III oxidase, EC 1.3.99.22
   2 S-Adenosyl-L-methionine + Coproporphyrinogen III => 2 Carbon dioxide + 2 5-Deoxyadenosine + 2 L-methionine + Protoporphyrinogen IX  (cytosol)
   Genes: BD85_RS03035

17. protoporphyrinogen oxidase (anaerobic), EC 1.3.3.4
   3 Fumarate + Protoporphyrinogen IX => Protoporphyrin + 3 Succinate  (cytosol)
   Genes: BD85_RS03085

18. cob(II)yrinic acid a,c-diamide reductase, EC 1.16.8.1
   2 Cob(II)yrinate a,c diamide + Nicotinamide adenine dinucleotide - reduced => 2 Cob(I)yrinate a,c diamide + proton + Nicotinamide adenine dinucleotide  (cytosol)

19. cob(I)yrinic acid a,c-diamide adenosyltransferase, EC 2.5.1.17
   ATP + Cob(I)yrinate a,c diamide + proton => Adenosyl cobyrinate diamide + triphosphate(5-)  (cytosol)
   Genes: 1005544.3.1722_31.peg or 1005544.3.775_31.peg

20. L threonine kinase, EC 2.7.1.177
   ATP + L-threonine => ADP + proton + L-Threonine O-3-phosphate  (cytosol)

21. alpha-ribazole 5-phosphate phosphatase, EC 3.1.3.-
   N1-(5-Phospho-alpha-D-ribosyl)-5,6-dimethylbenzimidazole + Water => hydrogenphosphate + N1-(alpha-D-ribosyl)-5,6-dimethylbenzimidazole  (cytosol)
   Genes: BD85_RS21740

Subsystem: Vitamin B12 metabolism